A KEGG organism pathway
Organism: Acidovorax sp. 1608163 (Prokaryotes > Bacteria > Betaproteobacteria > Acidovorax)
Genes are placed on KEGG's reference pathway by orthology. The organism may not use every step.

Genes
mutS (EAG14_12965): DNA mismatch repair protein MutS [K03555]
mutL (EAG14_05135): DNA mismatch repair endonuclease MutL [K03572]
EAG14_14755: DNA helicase II [K03657; EC 5.6.2.4]
EAG14_00845: ATP-dependent helicase [K03657; EC 5.6.2.4]
EAG14_11165: exodeoxyribonuclease I [K01141; EC 3.1.11.1]
xseA (EAG14_09475): exodeoxyribonuclease VII large subunit [K03601; EC 3.1.11.6]
xseB (EAG14_13270): exodeoxyribonuclease VII small subunit [K03602; EC 3.1.11.6]
recJ (EAG14_15235): single-stranded-DNA-specific exonuclease RecJ [K07462; EC 3.1.-.-]
ssb (EAG14_00485): single-stranded DNA-binding protein [K03111]
EAG14_11200: DNA polymerase III subunit alpha [K02337; EC 2.7.7.7]
EAG14_22185: DNA polymerase III subunit beta [K02338; EC 2.7.7.7]
EAG14_06335: DNA polymerase III subunit gamma/tau [K02343; EC 2.7.7.7]
EAG14_01575: DNA polymerase III subunit delta [K02340; EC 2.7.7.7]
EAG14_09110: DNA polymerase III subunit delta' [K02341; EC 2.7.7.7]
EAG14_21985: 3'-5' exonuclease [K02342; EC 2.7.7.7]
EAG14_03195: 3'-5' exonuclease [K02342; EC 2.7.7.7]
EAG14_10735: DNA polymerase III subunit epsilon [K02342; EC 2.7.7.7]
EAG14_09415: DNA polymerase III subunit chi [K02339; EC 2.7.7.7]
ligA (EAG14_09905): NAD-dependent DNA ligase LigA [K01972; EC 6.5.1.2]

The pathway described above: Mismatch repair - Acidovorax sp. 1608163
KEGG pathway acio03430
Class: Genetic Information Processing > Replication and repair

DNA mismatch repair (MMR) is a highly conserved biological pathway that plays a key role in maintaining genomic stability. MMR corrects DNA mismatches generated during DNA replication, thereby preventing mutations from becoming permanent in dividing cells. MMR also suppresses homologous recombination and was recently shown to play a role in DNA damage signaling. Defects in MMR are associated with genome-wide instability, predisposition to certain types of cancer including HNPCC, resistance to certain chemotherapeutic agents, and abnormalities in meiosis and sterility in mammalian systems. The Escherichia coli MMR pathway has been extensively studied and is well characterized. In E. coli, the mismatch-activated MutS-MutL-ATP complex licenses MutH to incise the nearest unmethylated GATC sequence. UvrD and an exonuclease generate a gap. This gap is filled by pol III and DNA ligase. The GATC sites are then methylated by Dam. Several human MMR proteins have been identified based on their homology to E. coli MMR proteins. These include human homologs of MutS and MutL. Although E. coli MutS and MutL proteins are homodimers, human MutS and MutL homologs are heterodimers. The role of hemimethylated dGATC sites as a signal for strand discrimination is not conserved from E. coli to human. Human MMR is presumed to be nick-directed in vivo, and is thought to discriminate daughter and template strands using a strand-specific nick.
